Pathway: Styrene degradation - Colwellia sp. PAMC 20917
KEGG pathway coz00643
Organism: Colwellia sp. PAMC 20917 (Prokaryotes > Bacteria > other Gammaproteobacteria > Colwellia)
Genes are placed on KEGG's reference pathway by orthology. The organism may not use every step.
Class: Metabolism > Xenobiotics biodegradation and metabolism

Reactions:
  4-Maleylacetoacetate <=> 4-Fumarylacetoacetate (R03181, EC 5.2.1.2). Catalysed by maleylacetoacetate isomerase: A3Q34_03550.
  4-Fumarylacetoacetate => Fumarate + Acetoacetate. Acetoacetate + Fumarate <=> 4-Fumarylacetoacetate + H2O (R01364, EC 3.7.1.2). Catalysed by fumarylacetoacetase: A3Q34_06380.
  Acrylamide => Acrylic acid. Acrylic acid + Ammonia <=> Acrylamide + H2O (R05551, EC 3.5.1.4). Catalysed by amidase: A3Q34_05220.
  2-Phenylacetamide => Phenylacetic acid. 2-Phenylacetamide + H2O <=> Phenylacetic acid + Ammonia (R02540, EC 3.5.1.4). Catalysed by amidase: A3Q34_05220.
